AGORA2 Pseudomonas aeruginosa MRW44 1: Selenoamino acid metabolism
Organism: Pseudomonas aeruginosa MRW44 1
5 reactions and 10 genes.
Reactions are grouped by the subsystem they have in other AGORA2 strains.

reaction | equation | compartment | EC | gene rule | PMID
HMR_7137: Cystathionine Gamma-Lyase | H2O + selenomethionine ⇌ 2-Oxobutanoate + Methaneselenol + Ammonium | cytoplasm | 4.4.1.1 | 1198629.3.4671.peg | -
SEAHCYSHYD: Se-Adenosylselenohomocysteine Hydrolase | H2O + Se-Adenosylselenohomocysteine → Adenosine + Selenohomocysteine | cytoplasm | 3.3.1.1 | A542_RS0104185 or A542_RS0109710 or A542_RS0111935 | -
SELCYSTS: Selanocystathionine Beta-Synthase | Selenohomocysteine + L-serine → H2O + Selenocystathionine | cytoplasm | 4.2.1.22 | WP_003100955.1 or A542_RS0123115 | -
SELNPS: Selenophosphate Synthase | ATP + H2O + Selenide → AMP + phosphate + Selenophosphate | cytoplasm | 2.7.9.3 | A542_RS0111755 or WP_003113365.1 or WP_003085081.1 | -
SELCYSS: selenocysteine synthase | Selenophosphate + L-Seryl-tRNA(Sec) → H+ + phosphate + L-Selenocysteinyl-tRNA(Sec) | cytoplasm | 2.9.1.1 | WP_003105021.1 | -

Genes: 1198629.3.4671.peg, A542_RS0104185, A542_RS0109710, A542_RS0111935, WP_003105021.1, WP_003100955.1, A542_RS0123115, A542_RS0111755, WP_003113365.1, WP_003085081.1